2702.442 (emmamglass/bacterialvaginosis_interactions): genome-scale metabolic model of Gardnerella vaginalis
File 2702.442.sbml in the GitHub repository emmamglass/bacterialvaginosis_interactions.

The model has 785 reactions, 863 metabolites and 423 genes. Metabolites by compartment: cytosol 793, extracellular 70.
The model file names no subsystems; reactions are grouped by the subsystem or pathway that their identifiers have in BiGG, VMH, KEGG or MetaCyc, so a group may be only a fragment of its pathway.

Subsystems (reactions, genes):
- Reactions with no subsystem: 88, 50
- Exchange and demand reactions: 71, 0
- Transport: 63, 0
- Purine metabolism: 60, 51
- Pyrimidine metabolism: 34, 33
- Fatty acid biosynthesis: 33, 5
- Metabolism of xenobiotics by cytochrome P450: 20, 2
- Glycolysis / Gluconeogenesis: 18, 30
- Pentose phosphate pathway: 17, 24
- Cysteine and methionine metabolism: 15, 16
- Arginine and proline metabolism: 15, 12
- Phenylalanine, tyrosine and tryptophan biosynthesis: 14, 14
- One carbon pool by folate: 14, 9
- Amino sugar and nucleotide sugar metabolism: 13, 11
- Glycine, serine and threonine metabolism: 13, 13
- Starch and sucrose metabolism: 13, 20
- Nicotinate and nicotinamide metabolism: 12, 13
- Porphyrin and chlorophyll metabolism: 11, 12
- Biosynthesis of unsaturated fatty acids: 10, 1
- Terpenoid backbone biosynthesis: 9, 6
- Alanine, aspartate and glutamate metabolism: 9, 13
- Pantothenate and CoA biosynthesis: 9, 6
- Peptidoglycan biosynthesis: 8, 6
- Folate biosynthesis: 8, 5
- Thiamine metabolism: 8, 7
- Glycerophospholipid metabolism: 7, 6
- Galactose metabolism: 7, 20
- Fructose and mannose metabolism: 7, 7
- Pentose and glucuronate interconversions: 7, 7
- Ubiquinone and other terpenoid-quinone biosynthesis: 7, 4
- Phenylalanine metabolism: 6, 10
- Sphingolipid metabolism: 6, 7
- Streptomycin biosynthesis: 6, 11
- Glycerolipid metabolism: 6, 7
- Drug metabolism - other enzymes: 6, 5
- Propanoate metabolism: 5, 6
- Tyrosine metabolism: 5, 5
- Selenocompound metabolism: 4, 11
- Valine, leucine and isoleucine degradation: 4, 3
- Primary bile acid biosynthesis: 4, 1
- Pyruvate metabolism: 4, 4
- Riboflavin metabolism: 4, 3
- Aminobenzoate degradation: 4, 5
- Drug metabolism - cytochrome P450: 4, 2
- Lysine biosynthesis: 3, 5
- Nitrogen metabolism: 3, 5
- Carbon fixation in photosynthetic organisms: 3, 4
- Methane metabolism: 3, 3
- Glyoxylate and dicarboxylate metabolism: 3, 4
- Taurine and hypotaurine metabolism: 3, 2
- Vitamin B6 metabolism: 3, 2
- Valine, leucine and isoleucine biosynthesis: 3, 3
- D-Glutamine and D-glutamate metabolism: 3, 4
- Glutathione metabolism: 2, 1
- Cyanoamino acid metabolism: 2, 2
- Fatty Acid Degradation: 2, 3
- Fatty acid elongation: 2, 2
- Butanoate metabolism: 2, 2
- Biotin metabolism: 2, 2
- D-Alanine metabolism: 2, 4
- Chloroalkane and chloroalkene degradation: 2, 3
- Naphthalene degradation: 2, 2
- Citrate cycle (TCA cycle): 2, 3
- Histidine metabolism: 2, 2
- Aminoacyl-tRNA biosynthesis: 2, 4
- Tryptophan metabolism: 2, 3
- Inositol phosphate metabolism: 2, 1
- Carotenoid biosynthesis: 2, 0
- hypotaurine degradation: 2, 0
- pyoverdine I biosynthesis: 2, 0
- archaetidylserine and archaetidylethanolamine biosynthesis: 2, 0
- molybdenum cofactor biosynthesis: 1, 3
- enterobacterial common antigen biosynthesis: 1, 1
- lactose degradation II: 1, 4
- Phenylpropanoid biosynthesis: 1, 2
- Steroid hormone biosynthesis: 1, 1
- cyanate degradation: 1, 1
- Glycosphingolipid biosynthesis - ganglio series: 1, 2
- base-degraded thiamine salvage: 1, 1
- Styrene degradation: 1, 2
- Biosynthesis of ansamycins: 1, 2
- S-methyl-5'-thioadenosine degradation III: 1, 1
- Synthesis and degradation of ketone bodies: 1, 1
- Chlorocyclohexane and chlorobenzene degradation: 1, 1
- superpathway of seleno-compound metabolism: 1, 2
- Butirosin and neomycin biosynthesis: 1, 1
- phenazine-1-carboxylate biosynthesis: 1, 1
- Sulfur metabolism: 1, 1
- Ascorbate and aldarate metabolism: 1, 1
- Limonene and pinene degradation: 1, 1
- Caprolactam degradation: 1, 1
- glycerol degradation V: 1, 1
- ribose phosphorylation: 1, 1
- Retinol metabolism: 1, 1
- poly(ribitol phosphate) wall teichoic acid biosynthesis I (B. subtilis): 1, 0
- L-proline biosynthesis II (from arginine): 1, 0
- superpathway of ergosterol biosynthesis I: 1, 0
- cellulose degradation I (cellulosome): 1, 0
- indole-3-acetate degradation: 1, 0
- L-methionine biosynthesis IV (archaea): 1, 0
- fructoselysine and psicoselysine degradation: 1, 0
- assimilatory sulfate reduction II: 1, 0
- 1,3-propanediol biosynthesis (engineered): 1, 0
- iron reduction and absorption: 1, 0
- hydrogen production I: 1, 0

Biomass reaction Biomass Reaction: 0.4 Protein biosynthesis + 0.15 RNA transcription + 0.05 DNA replication + 0.05 Lipid + 0.2 Cell Wall polymer + 0.2 Cofactor Pool + 20 H2O + 20 ATP => Biomass + 20 ADP + 20 Phosphate